# Phosphotransferase system (PTS) - Glutamicibacter sp. M10
KEGG pathway glm02060
Organism: Glutamicibacter sp. M10 (Prokaryotes > Bacteria > Actinomycetota > Glutamicibacter)
Projected from a reference pathway through KEGG orthologs, so not all of it need apply to this organism.
Only part of this genome's gene assignments is listed here.
Class: Environmental Information Processing > Membrane transport

[Genes]
* N6V40_01270: fructose-specific PTS transporter subunit EIIC [K02770; EC 2.7.1.202]
* ptsP (N6V40_01275): phosphoenolpyruvate-protein phosphotransferase (PTS system enzyme I) [K08483; EC 2.7.3.9]
